Peptidoglycan biosynthesis in Sinorhizobium meliloti BL225C
Subsystem of Sinorhizobium_meliloti_BL225C_SEED_model (diCenzo-GC/S_meliloti_pSymA_swapping), a genome-scale metabolic model of Sinorhizobium meliloti BL225C. It holds 6 reactions and 5 genes.
The model file names no subsystems; reactions are grouped by the subsystem or pathway that their identifiers have in BiGG, VMH, KEGG or MetaCyc, so a group may be only a fragment of its pathway.

reaction | equation | compartment | EC | gene rule | PMID
rxn03901_c0: Undecaprenyl-diphosphate phosphohydrolase | Bactoprenyl diphosphate + H2O => H+ + Phosphate + Undecaprenylphosphate | cytosol_0 | 3.6.1.27 | Annotated_BL225C.CDS.10569 | -
rxn03904_c0: UDPMurAc(oyl-L-Ala-D-gamma-Glu-L-Lys-D-Ala-D-Ala):undecaprenyl- | UDP-N-acetylmuramoyl-L-alanyl-D-glutamyl-6-carboxy-L-lysyl-D-alanyl- D-alanine + Undecaprenylphosphate <=> Undecaprenyl-diphospho-N-acetylmuramoyl-L-alanyl-D-glutamyl-meso-2-6-diaminopimeloyl-D-alanyl-D-alanine + UMP | cytosol_0 | 2.7.8.13 | Annotated_BL225C.CDS.9133 | -
rxn03903_c0: UDPMurAc(oyl-L-Ala-D-gamma-Glu-L-Lys-D-Ala-D-Ala):undecaprenyl- | UDPMurAc(oyl-L-Ala-D-gamma-Glu-L-Lys-D-Ala-D-Ala) + Undecaprenylphosphate <=> UMP + MurAc(oyl-L-Ala-D-gamma-Glu-L-Lys-D-Ala-D-Ala)-diphospho- undecaprenol | cytosol_0 | 2.7.8.13 | Annotated_BL225C.CDS.9133 | -
rxn03933_c0: UDP-N-acetylglucosamine-N-acetylmuramyl-(pentapeptide)pyrophosphoryl-undecaprenol N-acetylglucosamine transferase | MurAc(oyl-L-Ala-D-gamma-Glu-L-Lys-D-Ala-D-Ala)-diphospho- undecaprenol + UDP-N-acetylglucosamine <=> UDP + Undecaprenyl-diphospho-N-acetylmuramoyl-(N-acetylglucosamine)-L-alanyl-gamma-D-glutamyl-L-lysyl-D-alanyl-D-alanine | cytosol_0 | 2.4.1.227 | Annotated_BL225C.CDS.9130 | -
rxn03407_c0: Undecaprenyl-diphospho-N-acetylmuramoyl-(N-acetylglucosamine)- | ATP + NH3 + Undecaprenyl-diphospho-N-acetylmuramoyl-(N-acetylglucosamine)-L-alanyl-gamma-D-glutamyl-L-lysyl-D-alanyl-D-alanine => H+ + Phosphate + Undecaprenyl-diphospho-N-acetylmuramoyl-(N-acetylglucosamine)-L-alanyl-D-isoglutaminyl-L-lysyl-D-alanyl-D-alanine + ADP | cytosol_0 | 6.3.1.2 | Annotated_BL225C.CDS.10332 or Annotated_BL225C.CDS.8524 | -
rxn03408_c0: UDP-N-acetylglucosamine-N-acetylmuramyl-(pentapeptide)pyrophosphoryl-undecaprenol N-acetylglucosamine transferase | Undecaprenyl-diphospho-N-acetylmuramoyl-L-alanyl-D-glutamyl-meso-2-6-diaminopimeloyl-D-alanyl-D-alanine + UDP-N-acetylglucosamine <=> UDP + Undecaprenyl-diphospho-N-acetylmuramoyl--N-acetylglucosamine-L-ala-D-glu-meso-2-6-diaminopimeloyl-D-ala-D-ala | cytosol_0 | 2.4.1.227 | Annotated_BL225C.CDS.9130 | -

Genes: Annotated_BL225C.CDS.10332, Annotated_BL225C.CDS.8524, Annotated_BL225C.CDS.10569, Annotated_BL225C.CDS.9130, Annotated_BL225C.CDS.9133